One subsystem of AGORA2 Anaerotruncus nov ERR2221396, a genome-scale metabolic model of Anaerotruncus nov ERR2221396, version 2.01: 12 reactions and 7 genes.

1. 1-deoxy-D-xylulose 5-phosphate synthase, EC 4.1.3.37
   Glyceraldehyde 3-phosphate + H+ + Pyruvate => CO2 + 1-deoxy-D-xylulose 5-phosphate  (cytosol)
   Genes: ERR2221396.contigs.RAST.CDS.2337

2. 1-deoxy-D-xylulose reductoisomerase, reversible, EC 1.1.1.267
   1-deoxy-D-xylulose 5-phosphate + H+ + NADPH <=> 2-C-methyl-D-erythritol 4-phosphate + NADP+  (cytosol)
   Genes: ERR2221396.contigs.RAST.CDS.2314

3. 2-C-methyl-D-erythritol 4-phosphate cytidylyltransferase, EC 2.7.7.60
   2-C-methyl-D-erythritol 4-phosphate + CTP + H+ => 4-(cytidine 5-diphospho)-2-C-methyl-D-erythritol + Diphosphate  (cytosol)
   Genes: ERR2221396.contigs.RAST.CDS.2377

4. 4-(cytidine 5-diphospho)-2-C-methyl-D-erythritol kinase, EC 2.7.1.148
   4-(cytidine 5-diphospho)-2-C-methyl-D-erythritol + ATP => 2-phospho-4-(cytidine 5-diphospho)-2-C-methyl-D-erythritol + ADP + H+  (cytosol)
   Genes: ERR2221396.contigs.RAST.CDS.1723

5. 2-C-methyl-D-erythritol 2,4-cyclodiphosphate synthase, EC 4.6.1.12
   2-phospho-4-(cytidine 5-diphospho)-2-C-methyl-D-erythritol => 2-C-methyl-D-erythritol 2,4-cyclodiphosphate + CMP  (cytosol)
   Genes: ERR2221396.contigs.RAST.CDS.2376

6. 2C-methyl-D-erythritol 2,4 cyclodiphosphate dehydratase, EC 1.17.7.1
   2-C-methyl-D-erythritol 2,4-cyclodiphosphate + NADH => 1-hydroxy-2-methyl-2-(E)-butenyl 4-diphosphate + H2O + NAD+  (cytosol)
   Genes: ERR2221396.contigs.RAST.CDS.2312

7. 1-hydroxy-2-methyl-2-(E)-butenyl 4-diphosphate reductase (dmpp), EC 1.17.1.2
   1-hydroxy-2-methyl-2-(E)-butenyl 4-diphosphate + H+ + NADH => Dimethylallyl diphosphate + H2O + NAD+  (cytosol)

8. 1-hydroxy-2-methyl-2-(E)-butenyl 4-diphosphate reductase (ipdp), EC 1.17.1.2
   1-hydroxy-2-methyl-2-(E)-butenyl 4-diphosphate + H+ + NADH => H2O + Isopentenyl diphosphate + NAD+  (cytosol)

9. geranylgeranyltranstransferase, EC 2.5.1.81
   2-trans,6-trans,10-trans-geranylgeranyl diphosphate(3-) + Isopentenyl diphosphate => all-trans-Pentaprenyl diphosphate + Diphosphate  (cytosol)
   Genes: ERR2221396.contigs.RAST.CDS.2240

10. trans-pentaprenyltranstransferase, EC 2.5.1.90
   Isopentenyl diphosphate + all-trans-Pentaprenyl diphosphate => all-trans-Hexaprenyl diphosphate + Diphosphate  (cytosol)
   Genes: ERR2221396.contigs.RAST.CDS.2240

11. trans-hexaprenyltranstransferase, EC 2.5.1.30
   all-trans-Hexaprenyl diphosphate + Isopentenyl diphosphate => all-trans-Heptaprenyl diphosphate + Diphosphate  (cytosol)
   Genes: unknown gene and ERR2221396.contigs.RAST.CDS.2240

12. all-trans-Heptaprenyltransferase, EC 2.5.1.90
   all-trans-Heptaprenyl diphosphate + Isopentenyl diphosphate => all-trans-Octaprenyl diphosphate + Diphosphate  (cytosol)

Genes: ERR2221396.contigs.RAST.CDS.1723, ERR2221396.contigs.RAST.CDS.2314, ERR2221396.contigs.RAST.CDS.2337, ERR2221396.contigs.RAST.CDS.2240, ERR2221396.contigs.RAST.CDS.2312, ERR2221396.contigs.RAST.CDS.2376, ERR2221396.contigs.RAST.CDS.2377

Subsystem: Terpenoid backbone biosynthesis